Cardiolipin Biosynthesis CL(i-14:0/a-13:0/i-16:0/i-19:0)[rac] (SMP0358749)

Organism: Homo sapiens
Category: Metabolite Pathway / Metabolic

Description:
Cardiolipin (CL) is an important component of the inner mitochondrial membrane where it constitutes about 20% of the total lipid composition. It is essential for the optimal function of numerous enzymes that are involved in mitochondrial energy metabolism (Wikipedia). Cardiolipin biosynthesis occurs mainly in the mitochondria, but there also exists an alternative synthesis route for CDP-diacylglycerol that takes place in the endoplasmic reticulum. This second route may supplement this pathway. All membrane-localized enzymes are coloured dark green in the image. First, dihydroxyacetone phosphate (or glycerone phosphate) from glycolysis is used by the cytosolic enzyme glycerol-3-phosphate dehydrogenase [NAD(+)] to synthesize sn-glycerol 3-phosphate. Second, the mitochondrial outer membrane enzyme glycerol-3-phosphate acyltransferase esterifies an acyl-group to the sn-1 position of sn-glycerol 3-phosphate to form 1-acyl-sn-glycerol 3-phosphate (lysophosphatidic acid or LPA). Third, the enzyme 1-acyl-sn-glycerol-3-phosphate acyltransferase converts LPA into phosphatidic acid (PA or 1,2-diacyl-sn-glycerol 3-phosphate) by esterifying an acyl-group to the sn-2 position of the glycerol backbone. PA is then transferred to the inner mitochondrial membrane to continue cardiolipin synthesis. Fourth, magnesium-dependent phosphatidate cytidylyltransferase catalyzes the conversion of PA into CDP-diacylglycerol. Fifth, CDP-diacylglycerol--glycerol-3-phosphate 3-phosphatidyltransferase synthesizes phosphatidylglycerophosphate (PGP). Sixth, phosphatidylglycerophosphatase and protein-tyrosine phosphatase dephosphorylates PGP to form phosphatidylglycerol (PG). Last, cardiolipin synthase catalyzes the synthesis of cardiolipin by transferring a phosphatidyl group from a second CDP-diacylglycerol to PG. It requires a divalent metal cation cofactor.

Proteins:
Glycerol-3-phosphate dehydrogenase [NAD(+)], cytoplasmic (GPD1, P21695); 1-Acyl-sn-glycerol-3-phosphate acyltransferase epsilon (AGPAT5, Q9NUQ2); Phosphatidate cytidylyltransferase 2 (CDS2, O95674); CDP-diacylglycerol--glycerol-3-phosphate 3-phosphatidyltransferase, mitochondrial (PGS1, Q32NB8); Phosphatidylglycerophosphatase and protein-tyrosine phosphatase 1 (PTPMT1, Q8WUK0); Cardiolipin synthase (CRLS1, Q9UJA2); Glycerol-3-phosphate acyltransferase

Genes in the diagram:
GPAM

Metabolites:
Anteisotridecanoyl-CoA; CDP-DG(i-14:0/a-13:0); CDP-DG(i-16:0/i-19:0); Coenzyme A; Cytidine monophosphate; Cytidine triphosphate; Dihydroxyacetone phosphate; Glycerol 3-phosphate; Hydrogen Ion; Isotetradecanoyl-CoA; LysoPA(i-14:0/0:0); NAD; NADH; PA(i-14:0/a-13:0); PG(16:0/16:0); PGP(i-14:0/a-13:0); Phosphate; Pyrophosphate; Water

Reactions among these elements:
1. Dihydroxyacetone phosphate + NADH => Glycerol 3-phosphate + NAD; catalysed by Glycerol-3-phosphate dehydrogenase [NAD(+)], cytoplasmic (GPD1)
2. Isotetradecanoyl-CoA + Glycerol 3-phosphate => Coenzyme A + LysoPA(i-14:0/0:0); catalysed by Glycerol-3-phosphate acyltransferase (GPAM)
3. LysoPA(i-14:0/0:0) + Anteisotridecanoyl-CoA => PA(i-14:0/a-13:0) + Coenzyme A; catalysed by 1-Acyl-sn-glycerol-3-phosphate acyltransferase epsilon (AGPAT5)
4. Cytidine triphosphate + PA(i-14:0/a-13:0) => Pyrophosphate + CDP-DG(i-14:0/a-13:0); catalysed by Phosphatidate cytidylyltransferase 2 (CDS2)
5. CDP-DG(i-14:0/a-13:0) + Glycerol 3-phosphate => PGP(i-14:0/a-13:0) + Cytidine monophosphate; catalysed by CDP-diacylglycerol--glycerol-3-phosphate 3-phosphatidyltransferase, mitochondrial (PGS1)

References:
PMID 16678169, PMID 21173190, PMID 22409430, PMID 18238778, PMID 16460752, PMID 24549054, PMID 7772607, PMID 14702039, PMID 17974005